One subsystem of Model Exported from COBRA Toolbox (emilpaulitz/PCM), a genome-scale metabolic model of an organism or community that the file does not name: 5 reactions and 2 genes.

- H2O, water [chloroplast] + [GP1001] PA(16:0/16:0) [chloroplastMembrane] -> Orthophosphate [chloroplast] + [GL0201] DG(16:0/16:0) [chloroplastMembrane]. phosphatic acid phosphatase (EC 3.1.3.4), encoded by ATSus_1_3G46780 or ATSus_1_5G65010. PMID 17652095.
- H2O, water [chloroplast] + [GP1001] PA(18:1(9Z)/16:0), prokaryotic [chloroplastMembrane] -> Orthophosphate [chloroplast] + [GL0201] DG(18:1(9Z)/16:0), prokaryotic [chloroplastMembrane]. phosphatic acid phosphatase (EC 3.1.3.4), encoded by ATSus_1_3G46780 or ATSus_1_5G65010. PMID 17652095.
- H2O, water [chloroplast] + [GP1001] PA(16:0/18:2(9Z,12Z)), eukaryotic [chloroplastMembrane] -> Orthophosphate [chloroplast] + [GL0201] DG(16:0/18:2(9Z,12Z)), eukaryotic [chloroplastMembrane]. phosphatic acid phosphatase (EC 3.1.3.4), encoded by ATSus_1_3G46780 or ATSus_1_5G65010. PMID 17652095.
- H2O, water [chloroplast] + [GP1001] PA(18:2(9Z,12Z)/18:2(9Z,12Z)) [chloroplastMembrane] -> Orthophosphate [chloroplast] + [GL0201] DG(18:2(9Z,12Z)/18:2(9Z,12Z)) [chloroplastMembrane]. phosphatic acid phosphatase (EC 3.1.3.4), encoded by ATSus_1_3G46780 or ATSus_1_5G65010. PMID 17652095.
- H2O, water [chloroplast] + [GP1001] PA(18:1(9Z)_18:2(9Z,12Z)) [chloroplastMembrane] -> Orthophosphate [chloroplast] + [GL0201] DG(18:1(9Z)_18:2(9Z,12Z)) [chloroplastMembrane]. phosphatic acid phosphatase (EC 3.1.3.4), encoded by ATSus_1_3G46780 or ATSus_1_5G65010. PMID 17652095.

Subsystem: diacylglycerol synthesis, chloroplast